Cardiolipin Biosynthesis CL(20:5(5Z,8Z,11Z,14Z,17Z)/16:1(9Z)/20:2(11Z,14Z)/16:0) (SMP0689371)

Organism: Rattus norvegicus
Category: Metabolite Pathway / Metabolic
Propagated by homology from SMP0236657

Summary:
Cardiolipin (CL) is an important component of the inner mitochondrial membrane where it constitutes about 20% of the total lipid composition. It is essential for the optimal function of numerous enzymes that are involved in mitochondrial energy metabolism (Wikipedia). Cardiolipin biosynthesis occurs mainly in the mitochondria, but there also exists an alternative synthesis route for CDP-diacylglycerol that takes place in the endoplasmic reticulum. This second route may supplement this pathway. All membrane-localized enzymes are coloured dark green in the image. First, dihydroxyacetone phosphate (or glycerone phosphate) from glycolysis is used by the cytosolic enzyme glycerol-3-phosphate dehydrogenase [NAD(+)] to synthesize sn-glycerol 3-phosphate. Second, the mitochondrial outer membrane enzyme glycerol-3-phosphate acyltransferase esterifies an acyl-group to the sn-1 position of sn-glycerol 3-phosphate to form 1-acyl-sn-glycerol 3-phosphate (lysophosphatidic acid or LPA). Third, the enzyme 1-acyl-sn-glycerol-3-phosphate acyltransferase converts LPA into phosphatidic acid (PA or 1,2-diacyl-sn-glycerol 3-phosphate) by esterifying an acyl-group to the sn-2 position of the glycerol backbone. PA is then transferred to the inner mitochondrial membrane to continue cardiolipin synthesis. Fourth, magnesium-dependent phosphatidate cytidylyltransferase catalyzes the conversion of PA into CDP-diacylglycerol. Fifth, CDP-diacylglycerol--glycerol-3-phosphate 3-phosphatidyltransferase synthesizes phosphatidylglycerophosphate (PGP). Sixth, phosphatidylglycerophosphatase and protein-tyrosine phosphatase dephosphorylates PGP to form phosphatidylglycerol (PG). Last, cardiolipin synthase catalyzes the synthesis of cardiolipin by transferring a phosphatidyl group from a second CDP-diacylglycerol to PG. It requires a divalent metal cation cofactor.

References:
PMID 15057822, PMID 22673903, PMID 15489334, PMID 15632090